# Cardiolipin Biosynthesis CL(i-13:0/15:0/a-15:0/i-22:0) (SMP0232795)

Organism: Homo sapiens
Category: Metabolite Pathway / Metabolic

## Summary
Cardiolipin (CL) is an important component of the inner mitochondrial membrane where it constitutes about 20% of the total lipid composition. It is essential for the optimal function of numerous enzymes that are involved in mitochondrial energy metabolism (Wikipedia). Cardiolipin biosynthesis occurs mainly in the mitochondria, but there also exists an alternative synthesis route for CDP-diacylglycerol that takes place in the endoplasmic reticulum. This second route may supplement this pathway. All membrane-localized enzymes are coloured dark green in the image. First, dihydroxyacetone phosphate (or glycerone phosphate) from glycolysis is used by the cytosolic enzyme glycerol-3-phosphate dehydrogenase [NAD(+)] to synthesize sn-glycerol 3-phosphate. Second, the mitochondrial outer membrane enzyme glycerol-3-phosphate acyltransferase esterifies an acyl-group to the sn-1 position of sn-glycerol 3-phosphate to form 1-acyl-sn-glycerol 3-phosphate (lysophosphatidic acid or LPA). Third, the enzyme 1-acyl-sn-glycerol-3-phosphate acyltransferase converts LPA into phosphatidic acid (PA or 1,2-diacyl-sn-glycerol 3-phosphate) by esterifying an acyl-group to the sn-2 position of the glycerol backbone. PA is then transferred to the inner mitochondrial membrane to continue cardiolipin synthesis. Fourth, magnesium-dependent phosphatidate cytidylyltransferase catalyzes the conversion of PA into CDP-diacylglycerol. Fifth, CDP-diacylglycerol--glycerol-3-phosphate 3-phosphatidyltransferase synthesizes phosphatidylglycerophosphate (PGP). Sixth, phosphatidylglycerophosphatase and protein-tyrosine phosphatase dephosphorylates PGP to form phosphatidylglycerol (PG). Last, cardiolipin synthase catalyzes the synthesis of cardiolipin by transferring a phosphatidyl group from a second CDP-diacylglycerol to PG. It requires a divalent metal cation cofactor.

## Proteins
Glycerol-3-phosphate dehydrogenase [NAD(+)], cytoplasmic (GPD1, P21695); 1-Acyl-sn-glycerol-3-phosphate acyltransferase epsilon (AGPAT5, Q9NUQ2); Phosphatidate cytidylyltransferase 2 (CDS2, O95674); CDP-diacylglycerol--glycerol-3-phosphate 3-phosphatidyltransferase, mitochondrial (PGS1, Q32NB8); Phosphatidylglycerophosphatase and protein-tyrosine phosphatase 1 (PTPMT1, Q8WUK0); Cardiolipin synthase (CRLS1, Q9UJA2); Glycerol-3-phosphate acyltransferase

## Genes in the diagram
GPAM

## Metabolites
CDP-DG(a-15:0/i-22:0); Coenzyme A; Cytidine monophosphate; Cytidine triphosphate; Dihydroxyacetone phosphate; Glycerol 3-phosphate; Hydrogen Ion; Isotridecanoyl-CoA; LysoPA(i-13:0/0:0); NAD; NADH; Pentadecanoyl-CoA; PG(16:0/16:0); Phosphate; Pyrophosphate; Water

## Reactions among these elements
1. Dihydroxyacetone phosphate + NADH => Glycerol 3-phosphate + NAD; catalysed by Glycerol-3-phosphate dehydrogenase [NAD(+)], cytoplasmic (GPD1)
2. Isotridecanoyl-CoA + Glycerol 3-phosphate => Coenzyme A + LysoPA(i-13:0/0:0); catalysed by Glycerol-3-phosphate acyltransferase (GPAM)

## References
PMID 16678169, PMID 21173190, PMID 22409430, PMID 18238778, PMID 24549054, PMID 7772607, PMID 14702039, PMID 17974005